# Methylglyoxal Degradation I (SMP0345738)

Organism: Bacteroides sp. 1_1_30
Category: Metabolite Pathway / Metabolic
Propagated by homology from SMP0002125

## Description
The degradation of methylglyoxal starts with methylglyoxal being degraded by interacting with glutathione and a glyoxalase resulting in the release of a (R)-S-lactoylglutatione. This compound in turn reacts with a water molecule through a glyoxalase II resulting in the releas of glutathione, a hydrogen ion and an R-lactate. The R-lactate in turn reacts with an ubiquinone through a D-lactate dehydrogenase resulting in the release of an ubiquinol and a pyruvate which can then be incorporated the pyruvate metabolism